One subsystem of 1314884.3 (emmamglass/ProbioticsAndWomensHealth), a genome-scale metabolic model of Lactobacillus acidophilus La-14: 3 reactions and 2 genes.
The model file names no subsystems; reactions are grouped by the subsystem or pathway that their identifiers have in BiGG, VMH, KEGG or MetaCyc, so a group may be only a fragment of its pathway.
Gene identifiers with a prefix, such as lad:LA14_0959, appear to be sequence matches in KEGG and can belong to other species.

1. Glycolate dehydrogenase (NAD), EC 1.1.1.26, 1.1.1.29, 1.1.99.14
   NAD + Glycolate ⇌ Glyoxalate + NADH + H+  (cytosol)
   Genes: lad:LA14_0959

2. Oxalyl-Coa Carboxy-Lyase (Formyl-Coa-Forming), EC 4.1.1.8
   Oxalyl-CoA + H+ → Formyl-CoA + CO2  (cytosol)
   Genes: lad:LA14_0392

3. glycine synthase, EC 1.4.4.2, 1.8.1.4, 2.1.2.10
   NAD + Glycine + Tetrahydrofolate ⇌ NADH + CO2 + NH3 + 5-10-Methylenetetrahydrofolate  (cytosol)

Subsystem: Glyoxylate and dicarboxylate metabolism